Biotin metabolism in Streptococcus mutans 11A1
Subsystem of AGORA2 Streptococcus mutans 11A1, a genome-scale metabolic model of Streptococcus mutans 11A1, version 2.01. It holds 3 reactions and 5 genes.

1. 8-amino-7-oxononanoate synthase (AOXSr), EC 2.3.1.47
   L-alanine + H+ + Pimeloyl-CoA ⇌ 8-Amino-7-oxononanoate + CO2 + CoA  (cytosol)

2. adenosylmethionine-8-amino-7-oxononanoate transaminase (AMAOTr), EC 2.6.1.62
   8-Amino-7-oxononanoate + S-Adenosyl-L-methionine ⇌ S-Adenosyl-4-methylthio-2-oxobutanoate + 7,8-Diaminononanoate  (cytosol)
   Genes: 857155.3.237.peg

3. biotin-carboxyl-carrier-protein:carbon-dioxide ligase (ADP-forming) (BTNCLi)
   Holocarboxylase (biotin covalent bound to Lys residue of apoC) + ATP + Bicarbonate → ADP + Carboxybiotin-carboxyl-carrier protein + H+ + phosphate  (cytosol)
   Genes: (SMU3_RS06560 and SMU3_RS06640 and SMU3_RS06630 and unknown gene) or WP_002274409.1

Genes: 857155.3.237.peg, SMU3_RS06560, SMU3_RS06640, SMU3_RS06630, WP_002274409.1